BV (cumbof/muODE): ethanol degradation I
Organism: an organism or community that the file does not name
20 reactions and 2 genes.

- NAD + Ethanol <-> H+ + NADH + Acetaldehyde in the cytosol. Ethanol:NAD+ oxidoreductase (EC 1.1.1.1), encoded by CP000139_1_1272.
- NAD + CoA + Acetaldehyde <-> H+ + NADH + Acetyl-CoA in the cytosol. acetaldehyde:NAD+ oxidoreductase (CoA-acetylating) (EC 1.2.1.10), no gene assigned.
- NAD + Glycerol <-> H+ + NADH + D-Glyceraldehyde in the cytosol. Glycerol:NAD+ oxidoreductase (EC 1.1.1.21), encoded by CP000139_1_1272 or CP000139_1_866.
- NAD + CoA + Butanal <-> H+ + NADH + Butyryl-CoA in the cytosol. butanal:NAD+ oxidoreductase (CoA-acylating) (EC 1.2.1.10), no gene assigned.
- NAD + Retinol <-> H+ + NADH + Retinal in the cytosol. Retinol:NAD+ oxidoreductase (EC 1.1.1.1), encoded by CP000139_1_1272.
- NADH + Mevaldate -> NAD + Mevalonic acid in the cytosol. (R)-Mevalonate:NAD+ oxidoreductase (EC 1.1.1.1), encoded by CP000139_1_1272.
- H+ + NADH + Propanal <-> NAD + Optal in the cytosol. Propane-1,3-diol:NAD+ 1-oxidoreductase (EC 1.1.1.202), encoded by CP000139_1_1272.
- NAD + 2-phenylethanol <-> H+ + NADH + alpha-Tolualdehyde in the cytosol. Phenylethylalcohol:NAD+ oxidoreductase (EC 1.1.1.1), encoded by CP000139_1_1272.
- NAD + Tyrosol <-> H+ + NADH + 4-Hydroxyphenylacetaldehyde in the cytosol. 4-Hydroxyphenylethanol:NAD+ oxidoreductase (EC 1.1.1.1), encoded by CP000139_1_1272.
- NAD + 5beta-Cholestane-3alpha,7alpha,26-triol <-> H+ + NADH + 3alpha,7alpha-Dihydroxy-5beta-cholestan-26-al in the cytosol. rxn03282 (EC 1.1.1.1), encoded by CP000139_1_1272.
- NAD + 3,4-Dihydroxyphenylethyleneglycol <-> H+ + NADH + 3,4-Dihydroxymandelaldehyde in the cytosol. 3,4-Dihydroxyphenylethyleneglycol:NAD+ oxidoreductase (EC 1.1.1.1), encoded by CP000139_1_1272.
- NAD + Isoamyl alcohol <-> H+ + NADH + 3-Methylbutanal in the cytosol. 3-Methylbutanol:NAD(P) oxidoreductase (EC 1.1.1.1), encoded by CP000139_1_1272.
- NAD + 1-Naphthalenemethanol <-> H+ + NADH + 1-Naphthaldehyde in the cytosol. 1-hydroxymethylnaphthalene:NAD+ oxidoreductase (EC 1.1.1.1), encoded by CP000139_1_1272.
- NAD + (2-Naphthyl)methanol <-> H+ + NADH + 2-Naphthaldehyde in the cytosol. (2-naphthyl)methanol:NAD+ oxidoreductase (EC 1.1.1.1), encoded by CP000139_1_1272.
- H+ + NADH + Chloral hydrate -> H2O + NAD + Trichloroethanol in the cytosol. Trichloroethanol:NAD+ oxidoreductase (EC 1.1.1.1), encoded by CP000139_1_1272.
- H+ + NADH + Aldophosphamide <-> NAD + Alcophosphamide in the cytosol. alcophosphamide:NAD+ oxidoreductase (EC 1.1.1.1), encoded by CP000139_1_1272.
- NAD + 2-Phenyl-1,3-propanediol monocarbamate <-> H+ + NADH + 3-Carbamoyl-2-phenylpropionaldehyde in the cytosol. 2-phenyl-1,3-propanediol monocarbamate:NAD+ oxidoreductase (EC 1.1.1.1), encoded by CP000139_1_1272.
- NAD + 4-Hydroxy-5-phenyltetrahydro-1,3-oxazin-2-one <-> H+ + NADH + 5-Phenyl-1,3-oxazinane-2,4-dione in the cytosol. 4-hydroxy-5-phenyltetrahydro-1,3-oxazin-2-one:NAD+ oxidoreductase (EC 1.1.1.1), encoded by CP000139_1_1272.
- NAD + trans-3-Chloro-2-propene-1-ol <-> H+ + NADH + 3-Chloroallyl aldehyde in the cytosol. trans-3-Chloro-2-propene-1-ol:NAD+ oxidoreductase (EC 1.1.1.1), encoded by CP000139_1_1272.
- NAD + cis-3-Chloro-2-propene-1-ol <-> H+ + NADH + cis-3-Chloroallyl aldehyde in the cytosol. cis-3-Chloro-2-propene-1-ol:NAD+ oxidoreductase (EC 1.1.1.1), encoded by CP000139_1_1272.

Genes: CP000139_1_1272, CP000139_1_866